Generated by homology with MetaCyc database (JunGeng/Microbiota-D3), a genome-scale metabolic model of Anaerobutyricum hallii DSM 3353: subsystems with one or two reactions (part 3 of 4)

mevalonate pathway I
- 2 acetyl-CoA ⇌ acetoacetyl-CoA + CoA in the system. acetyl-CoA C-acetyltransferase;acetoacetyl-CoA thiolase;acetyl-CoA acetyltransferase;acetoacetyl-CoA beta-ketothiolase (EC 2.3.1.9), encoded by KDJ91_RS14535.

mevalonate pathway II (archaea)
- 2 acetyl-CoA ⇌ acetoacetyl-CoA + CoA in the system. acetyl-CoA C-acetyltransferase;acetoacetyl-CoA thiolase;acetyl-CoA acetyltransferase;acetoacetyl-CoA beta-ketothiolase (EC 2.3.1.9), encoded by KDJ91_RS14535.

mevalonate pathway III (archaea)
- 2 acetyl-CoA ⇌ acetoacetyl-CoA + CoA in the system. acetyl-CoA C-acetyltransferase;acetoacetyl-CoA thiolase;acetyl-CoA acetyltransferase;acetoacetyl-CoA beta-ketothiolase (EC 2.3.1.9), encoded by KDJ91_RS14535.

polyhydroxybutanoate biosynthesis
- 2 acetyl-CoA ⇌ acetoacetyl-CoA + CoA in the system. acetyl-CoA C-acetyltransferase;acetoacetyl-CoA thiolase;acetyl-CoA acetyltransferase;acetoacetyl-CoA beta-ketothiolase (EC 2.3.1.9), encoded by KDJ91_RS14535.

pyruvate fermentation to acetone
- CoA + 2 Oxidized-ferredoxins + pyruvate ⇌ acetyl-CoA + CO2 + H+ + 2 Reduced-ferredoxins in the system. pyruvate synthase;pyruvate:ferredoxin oxidoreductase;pyruvate ferredoxin oxidoreductase;pyruvate-ferredoxin oxidoreductase (EC 1.2.7.1), encoded by nifJ.
- 2 acetyl-CoA ⇌ acetoacetyl-CoA + CoA in the system. acetyl-CoA C-acetyltransferase;acetoacetyl-CoA thiolase;acetyl-CoA acetyltransferase;acetoacetyl-CoA beta-ketothiolase (EC 2.3.1.9), encoded by KDJ91_RS14535.

L-valine biosynthesis
- H+ + 2 pyruvate → (S)-2-acetolactate + CO2 in the system. pyruvate:pyruvate acetaldehydetransferase (decarboxylating);alpha-acetolactate synthase;(S)-2-acetolactate synthase (EC 2.2.1.6), encoded by ilvB or ilvB or ilvN.
- (S)-2-acetolactate + NADPH + H+ → (2R)-2,3-dihydroxy-3-methylbutanoate + NADP+ in the system. (R)-2,3-dihydroxy-3-methylbutanoate isomeroreductase;(2R)-2,3-dihydroxy-3-methylbutanoate:NADP+ oxidoreductase (isomerizing) (EC 1.1.1.86), encoded by ilvC.

pyruvate fermentation to (R)-acetoin I
- H+ + 2 pyruvate → (S)-2-acetolactate + CO2 in the system. pyruvate:pyruvate acetaldehydetransferase (decarboxylating);alpha-acetolactate synthase;(S)-2-acetolactate synthase (EC 2.2.1.6), encoded by ilvB or ilvB or ilvN.

pyruvate fermentation to (R)-acetoin II
- H+ + 2 pyruvate → (S)-2-acetolactate + CO2 in the system. pyruvate:pyruvate acetaldehydetransferase (decarboxylating);alpha-acetolactate synthase;(S)-2-acetolactate synthase (EC 2.2.1.6), encoded by ilvB or ilvB or ilvN.

pyruvate fermentation to (S)-acetoin
- H+ + 2 pyruvate → (S)-2-acetolactate + CO2 in the system. pyruvate:pyruvate acetaldehydetransferase (decarboxylating);alpha-acetolactate synthase;(S)-2-acetolactate synthase (EC 2.2.1.6), encoded by ilvB or ilvB or ilvN.

pyruvate fermentation to isobutanol (engineered)
- H+ + 2 pyruvate → (S)-2-acetolactate + CO2 in the system. pyruvate:pyruvate acetaldehydetransferase (decarboxylating);alpha-acetolactate synthase;(S)-2-acetolactate synthase (EC 2.2.1.6), encoded by ilvB or ilvB or ilvN.
- (S)-2-acetolactate + NADPH + H+ → (2R)-2,3-dihydroxy-3-methylbutanoate + NADP+ in the system. (R)-2,3-dihydroxy-3-methylbutanoate isomeroreductase;(2R)-2,3-dihydroxy-3-methylbutanoate:NADP+ oxidoreductase (isomerizing) (EC 1.1.1.86), encoded by ilvC.

acetate and ATP formation from acetyl-CoA I
- acetate + ATP ⇌ acetyl phosphate + ADP in the system. acetate kinase (EC 2.7.2.1), encoded by KDJ91_RS04045.
- acetyl-CoA + phosphate ⇌ acetyl phosphate + CoA in the system. phosphate acetyltransferase;phosphotransacetylase (EC 2.3.1.8), encoded by pta or pta.

acetylene degradation
- acetate + ATP ⇌ acetyl phosphate + ADP in the system. acetate kinase (EC 2.7.2.1), encoded by KDJ91_RS04045.
- acetyl-CoA + phosphate ⇌ acetyl phosphate + CoA in the system. phosphate acetyltransferase;phosphotransacetylase (EC 2.3.1.8), encoded by pta or pta.

ethanolamine utilization
- acetate + ATP ⇌ acetyl phosphate + ADP in the system. acetate kinase (EC 2.7.2.1), encoded by KDJ91_RS04045.
- acetyl-CoA + phosphate ⇌ acetyl phosphate + CoA in the system. phosphate acetyltransferase;phosphotransacetylase (EC 2.3.1.8), encoded by pta or pta.

glycine degradation (Stickland reaction)
- acetate + ATP ⇌ acetyl phosphate + ADP in the system. acetate kinase (EC 2.7.2.1), encoded by KDJ91_RS04045.

methanogenesis from acetate
- acetate + ATP ⇌ acetyl phosphate + ADP in the system. acetate kinase (EC 2.7.2.1), encoded by KDJ91_RS04045.
- acetyl-CoA + phosphate ⇌ acetyl phosphate + CoA in the system. phosphate acetyltransferase;phosphotransacetylase (EC 2.3.1.8), encoded by pta or pta.

pyruvate fermentation to acetate II
- acetate + ATP ⇌ acetyl phosphate + ADP in the system. acetate kinase (EC 2.7.2.1), encoded by KDJ91_RS04045.
- acetyl-CoA + phosphate ⇌ acetyl phosphate + CoA in the system. phosphate acetyltransferase;phosphotransacetylase (EC 2.3.1.8), encoded by pta or pta.

pyruvate fermentation to acetate IV
- acetate + ATP ⇌ acetyl phosphate + ADP in the system. acetate kinase (EC 2.7.2.1), encoded by KDJ91_RS04045.
- acetyl-CoA + phosphate ⇌ acetyl phosphate + CoA in the system. phosphate acetyltransferase;phosphotransacetylase (EC 2.3.1.8), encoded by pta or pta.

superpathway of fermentation (Chlamydomonas reinhardtii)
- acetate + ATP ⇌ acetyl phosphate + ADP in the system. acetate kinase (EC 2.7.2.1), encoded by KDJ91_RS04045.
- acetyl-CoA + phosphate ⇌ acetyl phosphate + CoA in the system. phosphate acetyltransferase;phosphotransacetylase (EC 2.3.1.8), encoded by pta or pta.

UDP-N,N'-diacetylbacillosamine biosynthesis
- UDP-N-acetyl-alpha-D-glucosamine → UDP-2-acetamido-2,6-dideoxy-alpha-D-xylo-hex-4-ulose + H2O in the system. UDP-N-acetylglucosamine 4,6-dehydratase (configuration-retaining);UDP-N-acetylglucosamine C-6 dehydratase (EC 4.2.1.135), encoded by KDJ91_RS01160. PMID 6286454, 16286454, 21506607.

UDP-N-acetyl-alpha-D-fucosamine biosynthesis
- UDP-N-acetyl-alpha-D-glucosamine → UDP-2-acetamido-2,6-dideoxy-alpha-D-xylo-hex-4-ulose + H2O in the system. UDP-N-acetylglucosamine 4,6-dehydratase (configuration-retaining);UDP-N-acetylglucosamine C-6 dehydratase (EC 4.2.1.135), encoded by KDJ91_RS01160. PMID 6286454, 16286454, 21506607.

UDP-N-acetyl-alpha-D-quinovosamine biosynthesis
- UDP-N-acetyl-alpha-D-glucosamine → UDP-2-acetamido-2,6-dideoxy-alpha-D-xylo-hex-4-ulose + H2O in the system. UDP-N-acetylglucosamine 4,6-dehydratase (configuration-retaining);UDP-N-acetylglucosamine C-6 dehydratase (EC 4.2.1.135), encoded by KDJ91_RS01160. PMID 6286454, 16286454, 21506607.

ferulate degradation
- ATP + CoA + ferulate → AMP + trans-feruloyl-CoA + diphosphate in the system. ferulate coenzyme A ligase;feruloyl-CoA synthetase (EC 6.2.1.34), encoded by KDJ91_RS15220.

suberin monomers biosynthesis
- ATP + CoA + ferulate → AMP + trans-feruloyl-CoA + diphosphate in the system. ferulate coenzyme A ligase;feruloyl-CoA synthetase (EC 6.2.1.34), encoded by KDJ91_RS15220.

palmitoleate biosynthesis I (from (5Z)-dodec-5-enoate)
- 3-oxo-cis-D9-hexadecenoyl-ACPs + NADPH + H+ → 3-hydroxy-cis-D9-hexaecenoyl-ACPs + NADP+ in the system. 3-oxo-cis-Delta9-hexadecenoyl-[acp] reductase (EC 1.1.1.100), encoded by KDJ91_RS03335 or KDJ91_RS07345 or fabG.
- 3-oxo-cis-D7-tetradecenoyl-ACPs + NADPH + H+ → 3-hydroxy-cis-D7-tetraecenoyl-ACPs + NADP+ in the system. 3-oxo-cis-Delta7-tetradecenoyl-[acp] reductase (EC 1.1.1.100), encoded by KDJ91_RS03335 or KDJ91_RS07345 or fabG.

nicotine degradation IV
- pseudooxynicotine + oxygen + H2O → 4-oxo-4-(pyridin-3-yl)butanal + hydrogen peroxide + methylamine in the system. pesudooxynicotine oxidase;pseudooxynicotine oxidase (EC 1.4.3.24), encoded by KDJ91_RS11595.
- 4-oxo-4-(pyridin-3-yl)butanal + NADP+ + H2O → 4-oxo-4-(3-pyridyl)-butanoate + NADPH + 2 H+ in the system. 3-succinoylsemialdehyde-pyridine dehydrogenase (EC 1.2.1.83), encoded by KDJ91_RS11595.

fatty acid elongation -- saturated
- 3-Oxoacyl-[acyl-carrier protein] + NADPH + H+ → NADP+ + (R)-3-Hydroxyacyl-[acyl-carrier protein] in the system. NADPH-dependent beta-ketoacyl reductase;(3R)-3-hydroxyacyl-[acyl-carrier protein]:NADP+ oxidoreductase;3-oxoacyl-[ACP] reductase (EC 2.3.1.86, 2.3.1.85, 1.1.1.100), encoded by KDJ91_RS03335 or KDJ91_RS10380 or KDJ91_RS07345 or fabG.
- NADH + H+ + trans-2,3-Dehydroacyl-[acyl-carrier protein] → NAD+ + Saturated-Fatty-Acyl-ACPs in the system. enoyl-[acyl-carrier-protein] reductase (NADH);2,3,4-saturated-fatty-acid-[acp] reductase;2,3,4-saturated fatty acyl-[acp]:NAD+ oxidoreductase (EC 1.3.1.9), encoded by fabK.

nicotine degradation I (pyridine pathway)
- 2-oxoglutaramate + H2O → 2-oxoglutarate + ammonium in the system. 2-oxoglutaramate amidase;2-oxoglutaramate omega-amidase;2-ketoglutaramate amidase (EC 3.5.1.111), encoded by KDJ91_RS01930. PMID 21288482.

D-serine metabolism
- L-serine → D-serine in the system. serine racemase (EC 5.1.1.18), encoded by alr.

vancomycin resistance II
- L-serine → D-serine in the system. serine racemase (EC 5.1.1.18), encoded by alr.

S-methyl-5'-thioadenosine degradation I
- S-methyl-5'-thioadenosine + H2O → adenine + 5-(methylsulfanyl)-alpha-D-ribose in the system. 5'-methylthioadenosine nucleosidase;MTA nucleosidase (EC 3.2.2.16), encoded by KDJ91_RS14625.
- ATP + 5-(methylsulfanyl)-alpha-D-ribose → ADP + S-methyl-5-thio-alpha-D-ribose 1-phosphate + H+ in the system. MTR kinase;5'-methylthioribose kinase (EC 2.7.1.100), encoded by KDJ91_RS02080 or WP_005351805.1 or KDJ91_RS01890.

triclosan resistance
- NADH + H+ + trans-2,3-Dehydroacyl-[acyl-carrier protein] → NAD+ + Saturated-Fatty-Acyl-ACPs in the system. enoyl-[acyl-carrier-protein] reductase (NADH), encoded by fabK.

di-trans,poly-cis-undecaprenyl phosphate biosynthesis
- 8 isopentenyl diphosphate + (2E,6E)-farnesyl diphosphate → 8 diphosphate + di-trans,octa-cis-undecaprenyl diphosphate in the system. di-trans,poly-cis-decaprenyl diphosphate:isopentenyl-diphosphate undecaprenylcistransferase (EC 2.5.1.31), encoded by KDJ91_RS09990.
- di-trans,octa-cis-undecaprenyl diphosphate + H2O → di-trans,octa-cis-undecaprenyl phosphate + H+ + phosphate in the system. undecaprenyl pyrophosphate phosphatase (EC 3.6.1.27), encoded by WP_044922755.1.

3-methylbutanol biosynthesis (engineered)
- (2R,3S)-3-isopropylmalate ⇌ 2-isopropylmaleate + H2O in the system. (2R,3S)-3-isopropylmalate hydro-lyase (2-isopropylmaleate-forming), encoded by KDJ91_RS03980 or KDJ91_RS03985 or KDJ91_RS03990 or KDJ91_RS03995.
- 2-isopropylmaleate + H2O ⇌ (2S)-2-isopropylmalate in the system. 3-isopropylmalate dehydratase;(2S)-2-isopropylmalate hydro-lyase (2-isopropylmaleate-forming), encoded by KDJ91_RS03980 or KDJ91_RS03985 or KDJ91_RS03990 or KDJ91_RS03995.

L-leucine biosynthesis
- (2R,3S)-3-isopropylmalate ⇌ 2-isopropylmaleate + H2O in the system. (2R,3S)-3-isopropylmalate hydro-lyase (2-isopropylmaleate-forming), encoded by KDJ91_RS03980 or KDJ91_RS03985 or KDJ91_RS03990 or KDJ91_RS03995.
- 2-isopropylmaleate + H2O ⇌ (2S)-2-isopropylmalate in the system. 3-isopropylmalate dehydratase;(2S)-2-isopropylmalate hydro-lyase (2-isopropylmaleate-forming), encoded by KDJ91_RS03980 or KDJ91_RS03985 or KDJ91_RS03990 or KDJ91_RS03995.

cis-vaccenate biosynthesis
- 3-oxo-cis-vaccenoyl-ACPs + NADPH + H+ → NADP+ + (R)-3-hydroxy-cis-vacc-11-enoyl-[acp] in the system. 3-oxo-cis-vaccenoyl-[acp] reductase (EC 1.1.1.100), encoded by KDJ91_RS03335 or KDJ91_RS07345 or fabG.

peptidoglycan biosynthesis IV (Enterococcus faecium)
- UDP-N-acetyl-alpha-D-muramoyl-L-alanyl-gamma-D-glutamyl-L-lysyl-D-alanyl-D-alanine + di-trans,octa-cis-undecaprenyl phosphate ⇌ undecaprenyl-diphospho-N-acetylmuramoyl-L-alanyl-gamma-D-glutamyl-L-lysyl- D-alanyl-D-alanine + UMP in the system. UDP-N-acetylmuramoyl-L-alanyl-D-glutamyl-meso-2,6-diaminopimelyl-D-alanyl-D-alanine:di-trans,poly-cis-undecaprenyl phosphate phospho-N-acetylmuramoyl-pentapeptide-transferase (EC 2.7.8.13), encoded by mraY.
- undecaprenyl-diphospho-N-acetylmuramoyl-L-alanyl-gamma-D-glutamyl-L-lysyl- D-alanyl-D-alanine + UDP-N-acetyl-alpha-D-glucosamine → ditrans,octacis-undecaprenyldiphospho-N-acetyl-(N-acetyl-beta-D-glucosaminyl)muramoyl-L-alanyl-gamma-D-glutamyl-L-lysyl-D-alanyl-D-alanine + H+ + UDP in the system. UDP-N-acetylglucosamine--N-acetylmuramyl-(pentapeptide) pyrophosphoryl-undecaprenol N-acetylglucosamine transferase (EC 2.4.1.227), encoded by KDJ91_RS14635.

fatty acid biosynthesis initiation II
- acetyl-CoA + Acyl carrier protein ⇌ Acetyl-ACP + CoA in the system. [acyl-carrier-protein] S-acetyltransferase;acetyl CoA:ACP transacylase;acetyl-CoA:ACP transacylase (EC 2.3.1.86, 2.3.1.85, 2.3.1.38), encoded by KDJ91_RS04160.

superpathway of fatty acid biosynthesis initiation (E. coli)
- acetyl-CoA + Acyl carrier protein ⇌ Acetyl-ACP + CoA in the system. [acyl-carrier-protein] S-acetyltransferase;acetyl CoA:ACP transacylase;acetyl-CoA:ACP transacylase (EC 2.3.1.86, 2.3.1.85, 2.3.1.38), encoded by KDJ91_RS04160.

myo-inositol degradation I
- 5-dehydro-2-deoxy-D-gluconate 6-phosphate → glycerone phosphate + 3-oxopropanoate in the system. 2-deoxy-5-keto-D-gluconate 6-phosphate aldolase;5-dehydro-2-deoxyphosphogluconate aldolase (EC 4.1.2.29), encoded by KDJ91_RS07350 or KDJ91_RS00690.

aminopropanol phosphate biosynthesis I
- L-threonine 3-O-phosphate + H+ → CO2 + (R)-1-amino-2-propanol O-2-phosphate in the system. L-threonine-O-3-phosphate decarboxylase;threonine-phosphate decarboxylase (EC 4.1.1.81), encoded by WP_049940610.1.

phosphopantothenate biosynthesis I
- 3-methyl-2-oxobutanoate + (-)CH2H4folate + H2O ⇌ 2-dehydropantoate + H4PteGlun in the system. 3-methyl-2-oxobutanoate hydroxymethyltransferase;ketopantoate hydroxymethyltransferase (EC 2.1.2.11), encoded by panB.
- ATP + beta-alanine + (R)-pantoate → AMP + (R)-pantothenate + diphosphate + H+ in the system. pantoate:beta-alanine ligase;pantoate beta-alanine ligase;pantothenate synthetase (EC 6.3.2.1), encoded by panC.

4-aminobutanoate degradation V
- 4-hydroxybutanoate + acetyl-CoA → 4-hydroxybutanoyl-CoA + acetate in the system. 4-hydroxybutyrate coenzyme A transferase;4-hydroxybutyrate CoA-transferase, encoded by KDJ91_RS01985 or KDJ91_RS14485.
- butanoyl-CoA + ETF-Oxidized + H+ ⇌ crotonyl-CoA + ETF-Reduced in the system. butyryl-CoA dehydrogenase;butanoyl-CoA dehydrogenase (EC 1.3.8.1), encoded by KDJ91_RS05210 or KDJ91_RS14520. PMID 13130521, 13319294, 13130522, 7601336.

succinate fermentation to butanoate
- 4-hydroxybutanoate + acetyl-CoA → 4-hydroxybutanoyl-CoA + acetate in the system. 4-hydroxybutyrate coenzyme A transferase;4-hydroxybutyrate CoA-transferase, encoded by KDJ91_RS01985 or KDJ91_RS14485.
- butanoyl-CoA + ETF-Oxidized + H+ ⇌ crotonyl-CoA + ETF-Reduced in the system. butyryl-CoA dehydrogenase;butanoyl-CoA dehydrogenase (EC 1.3.8.1), encoded by KDJ91_RS05210 or KDJ91_RS14520. PMID 13130521, 13319294, 13130522, 7601336.

4-coumarate degradation (aerobic)
- ATP + CoA + 4-coumarate → AMP + (E)-4-coumaroyl-CoA + diphosphate in the system. 4-coumaroyl-CoA synthetase;4-coumarate coenzyme A ligase;4-coumarate:CoA ligase;4-coumarate--CoA ligase;4-coumarate-CoA ligase (EC 6.2.1.12), encoded by KDJ91_RS15220.

4-coumarate degradation (anaerobic)
- ATP + CoA + 4-coumarate → AMP + (E)-4-coumaroyl-CoA + diphosphate in the system. 4-coumaroyl-CoA synthetase;4-coumarate coenzyme A ligase;4-coumarate:CoA ligase;4-coumarate--CoA ligase;4-coumarate-CoA ligase (EC 6.2.1.12), encoded by KDJ91_RS15220.
- 4-hydroxybenzoyl-CoA + 2 H+ + Reduced-2-4Fe-4S-Ferredoxins → benzoyl-CoA + Oxidized-2-4Fe-4S-Ferredoxins + H2O in the system. 4-hydroxybenzoyl-CoA reductase (EC 1.3.7.9), encoded by KDJ91_RS09885.

4-hydroxybenzoate biosynthesis III (plants)
- ATP + CoA + 4-coumarate → AMP + (E)-4-coumaroyl-CoA + diphosphate in the system. 4-coumaroyl-CoA synthetase;4-coumarate coenzyme A ligase;4-coumarate:CoA ligase;4-coumarate--CoA ligase;4-coumarate-CoA ligase (EC 6.2.1.12), encoded by KDJ91_RS15220.

6-gingerol analog biosynthesis (engineered)
- ATP + CoA + 4-coumarate → AMP + (E)-4-coumaroyl-CoA + diphosphate in the system. 4-coumaroyl-CoA synthetase;4-coumarate coenzyme A ligase;4-coumarate:CoA ligase;4-coumarate--CoA ligase;4-coumarate-CoA ligase (EC 6.2.1.12), encoded by KDJ91_RS15220.

coumarins biosynthesis (engineered)
- ATP + CoA + 4-coumarate → AMP + (E)-4-coumaroyl-CoA + diphosphate in the system. 4-coumaroyl-CoA synthetase;4-coumarate coenzyme A ligase;4-coumarate:CoA ligase;4-coumarate--CoA ligase;4-coumarate-CoA ligase (EC 6.2.1.12), encoded by KDJ91_RS15220.

flavonoid biosynthesis
- ATP + CoA + 4-coumarate → AMP + (E)-4-coumaroyl-CoA + diphosphate in the system. 4-coumaroyl-CoA synthetase;4-coumarate coenzyme A ligase;4-coumarate:CoA ligase;4-coumarate--CoA ligase;4-coumarate-CoA ligase (EC 6.2.1.12), encoded by KDJ91_RS15220.

flavonoid di-C-glucosylation
- ATP + CoA + 4-coumarate → AMP + (E)-4-coumaroyl-CoA + diphosphate in the system. 4-coumaroyl-CoA synthetase;4-coumarate coenzyme A ligase;4-coumarate:CoA ligase;4-coumarate--CoA ligase;4-coumarate-CoA ligase (EC 6.2.1.12), encoded by KDJ91_RS15220.

naringenin biosynthesis (engineered)
- ATP + CoA + 4-coumarate → AMP + (E)-4-coumaroyl-CoA + diphosphate in the system. 4-coumaroyl-CoA synthetase;4-coumarate coenzyme A ligase;4-coumarate:CoA ligase;4-coumarate--CoA ligase;4-coumarate-CoA ligase (EC 6.2.1.12), encoded by KDJ91_RS15220.

phaselate biosynthesis
- ATP + CoA + 4-coumarate → AMP + (E)-4-coumaroyl-CoA + diphosphate in the system. 4-coumaroyl-CoA synthetase;4-coumarate coenzyme A ligase;4-coumarate:CoA ligase;4-coumarate--CoA ligase;4-coumarate-CoA ligase (EC 6.2.1.12), encoded by KDJ91_RS15220.

phenylpropanoid biosynthesis
- ATP + CoA + 4-coumarate → AMP + (E)-4-coumaroyl-CoA + diphosphate in the system. 4-coumaroyl-CoA synthetase;4-coumarate coenzyme A ligase;4-coumarate:CoA ligase;4-coumarate--CoA ligase;4-coumarate-CoA ligase (EC 6.2.1.12), encoded by KDJ91_RS15220.

rosmarinic acid biosynthesis I
- ATP + CoA + 4-coumarate → AMP + (E)-4-coumaroyl-CoA + diphosphate in the system. 4-coumaroyl-CoA synthetase;4-coumarate coenzyme A ligase;4-coumarate:CoA ligase;4-coumarate--CoA ligase;4-coumarate-CoA ligase (EC 6.2.1.12), encoded by KDJ91_RS15220.

umbelliferone biosynthesis
- ATP + CoA + 4-coumarate → AMP + (E)-4-coumaroyl-CoA + diphosphate in the system. 4-coumaroyl-CoA synthetase;4-coumarate coenzyme A ligase;4-coumarate:CoA ligase;4-coumarate--CoA ligase;4-coumarate-CoA ligase (EC 6.2.1.12), encoded by KDJ91_RS15220.

xanthohumol biosynthesis
- ATP + CoA + 4-coumarate → AMP + (E)-4-coumaroyl-CoA + diphosphate in the system. 4-coumaroyl-CoA synthetase;4-coumarate coenzyme A ligase;4-coumarate:CoA ligase;4-coumarate--CoA ligase;4-coumarate-CoA ligase (EC 6.2.1.12), encoded by KDJ91_RS15220.

NADH repair
- (R)-NADHX → (S)-NADHX in the system. NADHX epimerase (EC 5.1.99.6), encoded by KDJ91_RS04245. PMID 21994945.

androstenedione degradation
- CoA + 1-propanal + NAD+ ⇌ NADH + propanoyl-CoA + H+ in the system. CoA-dependent propionaldehyde dehydrogenase;propanal dehydrogenase (EC 1.2.1.87), encoded by KDJ91_RS01850.

stearate biosynthesis II (bacteria and plants)
- 3-Oxostearoyl-[acp] + NADPH + H+ → NADP+ + O-(S-3R-hydroxyoctadecanoylpantetheine-4'-phosphoryl)-L-serine residue in the system. (R)-3-hydroxystearoyl-[acyl-carrier-protein]:NADP+ oxidoreductase;(R)-3-hydroxystearoyl-[acp] reductase (EC 2.3.1.86, 1.1.1.100), encoded by KDJ91_RS10380.

stearate biosynthesis III (fungi)
- 3-Oxostearoyl-[acp] + NADPH + H+ → NADP+ + O-(S-3R-hydroxyoctadecanoylpantetheine-4'-phosphoryl)-L-serine residue in the system. (R)-3-hydroxystearoyl-[acyl-carrier-protein]:NADP+ oxidoreductase;(R)-3-hydroxystearoyl-[acp] reductase (EC 2.3.1.86, 1.1.1.100), encoded by KDJ91_RS10380.

iso-bile acids biosynthesis II
- lithocholate + NADP+ → 3-dehydrolithocholate + NADPH + H+ in the system. lithocholate 3alpha-dehydrogenase (EC 1.1.1.392), encoded by WP_005344839.1. PMID 3458705.
- deoxycholate + NADP+ → 3-dehydrodeoxycholate + NADPH + H+ in the system. deoxycholate 3alpha-dehydrogenase (EC 1.1.1.392), encoded by WP_005344839.1.

adenosylcobalamin biosynthesis from adenosylcobinamide-GDP I
- adenosylcobalamin 5'-phosphate + H2O → adenosylcobalamin + phosphate in the system. adenosylcobalamine-5'-phosphate phosphatase;alpha-ribazole-5'-phosphate phosphatase;adenosylcobalamin 5'-phosphate phosphatase (EC 3.1.3.73), encoded by cobC. PMID 12195810.

adenosylcobalamin biosynthesis from adenosylcobinamide-GDP II
- adenosylcobalamin 5'-phosphate + H2O → adenosylcobalamin + phosphate in the system. adenosylcobalamine-5'-phosphate phosphatase;alpha-ribazole-5'-phosphate phosphatase;adenosylcobalamin 5'-phosphate phosphatase (EC 3.1.3.73), encoded by cobC. PMID 12195810.

C4 photosynthetic carbon assimilation cycle, NAD-ME type
- 2-oxoglutarate + L-aspartate ⇌ L-glutamate + oxaloacetate in the system. aspartate aminotransferase;aspartate transaminase (EC 2.6.1.1), encoded by KDJ91_RS04580.

L-asparagine degradation III (mammalian)
- 2-oxoglutarate + L-aspartate ⇌ L-glutamate + oxaloacetate in the system. aspartate aminotransferase;aspartate transaminase (EC 2.6.1.1), encoded by KDJ91_RS04580.

L-aspartate biosynthesis
- 2-oxoglutarate + L-aspartate ⇌ L-glutamate + oxaloacetate in the system. aspartate aminotransferase;aspartate transaminase (EC 2.6.1.1), encoded by KDJ91_RS04580.

L-aspartate degradation I
- 2-oxoglutarate + L-aspartate ⇌ L-glutamate + oxaloacetate in the system. aspartate aminotransferase;aspartate transaminase (EC 2.6.1.1), encoded by KDJ91_RS04580.

L-aspartate degradation II
- 2-oxoglutarate + L-aspartate ⇌ L-glutamate + oxaloacetate in the system. aspartate aminotransferase;aspartate transaminase (EC 2.6.1.1), encoded by KDJ91_RS04580.

candicidin biosynthesis
- acetyl-CoA + a [BCCP dimer]-N6-carboxybiotinyl-L-lysine → malonyl-CoA + a [BCCP dimer]-N6-biotinyl-L-lysine in the system. acetyl-CoA carboxyltransferase;acetyl-CoA carboxylase;acetyl-CoA carboxytransferase;acetyl/propionyl-coa carboxylase alpha chain;Biotin carboxylase;acetyl CoA carboxytransferase (EC 2.1.3.15), encoded by KDJ91_RS04205.

glyoxylate assimilation
- acetyl-CoA + a [BCCP dimer]-N6-carboxybiotinyl-L-lysine → malonyl-CoA + a [BCCP dimer]-N6-biotinyl-L-lysine in the system. acetyl-CoA carboxyltransferase;acetyl-CoA carboxylase;acetyl-CoA carboxytransferase;acetyl/propionyl-coa carboxylase alpha chain;Biotin carboxylase;acetyl CoA carboxytransferase (EC 2.1.3.15), encoded by KDJ91_RS04205.
- ATP + hydrogencarbonate + a [BCCP dimer]-N6-biotinyl-L-lysine → ADP + H+ + phosphate + a [BCCP dimer]-N6-carboxybiotinyl-L-lysine in the system. biotin carboxylase;Biotin carboxylase (EC 6.3.4.14), encoded by KDJ91_RS04200.

methylglyoxal degradation VI
- 2 Cytochromes-C-Oxidized + (R)-lactate → 2 A-REDUCED-TORY-PROTEIN + 2 H+ + pyruvate in the system. lactate dehydrogenase;D-lactate dehydrogenase (cytochrome) (EC 1.1.2.4), encoded by KDJ91_RS05195.

cob(II)yrinate a,c-diamide biosynthesis II (late cobalt incorporation)
- S-Adenosyl-L-methionine + uroporphyrinogen-III → S-adenosyl-L-homocysteine + precorrin-1 + H+ in the system. uroporphyrinogen-III C-methyltransferase;uroporphyrin-III (C2)-methyltransferase;S-adenosyl-L-methionine:uroporphyrinogen-III C-methyltransferase;uroporphyrinogen-III (C2)-methyltransferase, encoded by hemC.
- precorrin-1 + S-Adenosyl-L-methionine → S-adenosyl-L-homocysteine + precorrin-2 in the system. uroporphyrinogen-III (C7)-methyltransferase;uroporphyrin-III (C7)-methyltransferase;precorrin-1 C-methyltransferase;S-adenosyl-L-methionine:precorrin-1 C-methyltransferase, encoded by hemC.

acetone degradation III (to propane-1,2-diol)
- NAD+ + (S)-propane-1,2-diol ⇌ acetol + NADH + H+ in the system. L-1,2-propanediol dehydrogenase;L-1,2-propanediol reductase, encoded by KDJ91_RS04585.

methylglyoxal degradation III
- NAD+ + (S)-propane-1,2-diol ⇌ acetol + NADH + H+ in the system. L-1,2-propanediol dehydrogenase;L-1,2-propanediol reductase, encoded by KDJ91_RS04585.

fatty acid biosynthesis (plant mitochondria)
- Acyl carrier protein + malonyl-CoA → CoA + Malonyl-acyl-carrierprotein- in the system. malonyl CoA-acyl carrier protein transacylase;[acyl-carrier-protein] S-malonyltransferase;[acp] S-malonyltransferase;malonyl-CoA:ACP transacylase;[acyl-carrier protein] S-malonyltransferase;malonyl CoA-acyl carrier protein transacylase, mitochondrial;malonyl-CoA:[acyl-carrier protein] S-malonyltransferase (EC 2.3.1.86, 2.3.1.85, 2.3.1.39), encoded by fabD.

octanoyl-[acyl-carrier protein] biosynthesis (mitochondria, yeast)
- Acyl carrier protein + malonyl-CoA → CoA + Malonyl-acyl-carrierprotein- in the system. malonyl CoA-acyl carrier protein transacylase;[acyl-carrier-protein] S-malonyltransferase;[acp] S-malonyltransferase;malonyl-CoA:ACP transacylase;[acyl-carrier protein] S-malonyltransferase;malonyl CoA-acyl carrier protein transacylase, mitochondrial;malonyl-CoA:[acyl-carrier protein] S-malonyltransferase (EC 2.3.1.86, 2.3.1.85, 2.3.1.39), encoded by fabD.
- Acetoacetyl-ACP + NADPH + H+ → Beta-3-hydroxybutyryl-ACPs + NADP+ in the system. acetoacetyl-[acp] reductase;acetoacyl-[acp] reductase;acetoacetyl-[acyl-carrier-protein]:NADPH+ oxidoreductase;acetoacetyl-[acyl-carrier protein] reductase;3-oxoacyl-[acyl-carrier-protein] reductase (EC 2.3.1.86, 2.3.1.85, 1.1.1.100), encoded by KDJ91_RS03335 or KDJ91_RS10380 or KDJ91_RS07345 or fabG.

zwittermicin A biosynthesis
- ATP + L-serine + ACP → AMP + diphosphate + Seryl-Seryl-Carrier-Proteins in the system. L-serine--[seryl-carrier protein] ligase;L-serine--[L-seryl-carrier protein] ligase, encoded by KDJ91_RS14135.

L-glutamate degradation VII (to butanoate)
- CoA + 2 Oxidized-ferredoxins + pyruvate ⇌ acetyl-CoA + CO2 + H+ + 2 Reduced-ferredoxins in the system. pyruvate synthase;pyruvate:ferredoxin oxidoreductase;pyruvate ferredoxin oxidoreductase;pyruvate-ferredoxin oxidoreductase (EC 1.2.7.1), encoded by nifJ.

pyruvate fermentation to acetate I
- CoA + 2 Oxidized-ferredoxins + pyruvate ⇌ acetyl-CoA + CO2 + H+ + 2 Reduced-ferredoxins in the system. pyruvate synthase;pyruvate:ferredoxin oxidoreductase;pyruvate ferredoxin oxidoreductase;pyruvate-ferredoxin oxidoreductase (EC 1.2.7.1), encoded by nifJ.

pyruvate fermentation to acetate III
- CoA + 2 Oxidized-ferredoxins + pyruvate ⇌ acetyl-CoA + CO2 + H+ + 2 Reduced-ferredoxins in the system. pyruvate synthase;pyruvate:ferredoxin oxidoreductase;pyruvate ferredoxin oxidoreductase;pyruvate-ferredoxin oxidoreductase (EC 1.2.7.1), encoded by nifJ.

pyruvate fermentation to acetate VI
- CoA + 2 Oxidized-ferredoxins + pyruvate ⇌ acetyl-CoA + CO2 + H+ + 2 Reduced-ferredoxins in the system. pyruvate synthase;pyruvate:ferredoxin oxidoreductase;pyruvate ferredoxin oxidoreductase;pyruvate-ferredoxin oxidoreductase (EC 1.2.7.1), encoded by nifJ.

pyruvate fermentation to acetate VII
- CoA + 2 Oxidized-ferredoxins + pyruvate ⇌ acetyl-CoA + CO2 + H+ + 2 Reduced-ferredoxins in the system. pyruvate synthase;pyruvate:ferredoxin oxidoreductase;pyruvate ferredoxin oxidoreductase;pyruvate-ferredoxin oxidoreductase (EC 1.2.7.1), encoded by nifJ.

pyruvate fermentation to ethanol III
- CoA + 2 Oxidized-ferredoxins + pyruvate ⇌ acetyl-CoA + CO2 + H+ + 2 Reduced-ferredoxins in the system. pyruvate synthase;pyruvate:ferredoxin oxidoreductase;pyruvate ferredoxin oxidoreductase;pyruvate-ferredoxin oxidoreductase (EC 1.2.7.1), encoded by nifJ.

reductive monocarboxylic acid cycle
- CoA + 2 Oxidized-ferredoxins + pyruvate ⇌ acetyl-CoA + CO2 + H+ + 2 Reduced-ferredoxins in the system. pyruvate synthase;pyruvate:ferredoxin oxidoreductase;pyruvate ferredoxin oxidoreductase;pyruvate-ferredoxin oxidoreductase (EC 1.2.7.1), encoded by nifJ.

8-amino-7-oxononanoate biosynthesis I
- 3-Ketoglutaryl-ACP-methyl-ester + NADPH + H+ → 3-Hydroxyglutaryl-ACP-methyl-ester + NADP+ in the system. 3-oxo-glutaryl-[acp] methyl ester reductase (EC 1.1.1.100), encoded by KDJ91_RS03335 or KDJ91_RS07345 or fabG.
- 3-Ketopimeloyl-ACP-methyl-esters + NADPH + H+ → 3-hydroxypimeloyl-ACP-methyl-esters + NADP+ in the system. 3-oxo-pimeloyl-[acp] methyl ester reductase (EC 1.1.1.100), encoded by KDJ91_RS03335 or KDJ91_RS07345 or fabG.

methanofuran biosynthesis
- (5-formylfuran-3-yl)methyl phosphate + L-alanine → [5-(aminomethyl)furan-3-yl]methyl phosphate + pyruvate in the system. 2-furaldehyde phosphate aminotransferase (EC 2.6.1.108), encoded by KDJ91_RS02130 or KDJ91_RS06275.

thioredoxin pathway
- NADPH + Ox-Thioredoxin + H+ → NADP+ + Red-Thioredoxin in the system. thioredoxin reductase (EC 1.8.1.9), encoded by trxB.

gallate biosynthesis
- 3-dehydroquinate ⇌ 3-dehydroshikimate + H2O in the system. 3-dehydroquinate dehydratase (EC 4.2.1.10), encoded by WP_044922378.1.

quinate degradation I
- 3-dehydroquinate ⇌ 3-dehydroshikimate + H2O in the system. 3-dehydroquinate dehydratase (EC 4.2.1.10), encoded by WP_044922378.1.

quinate degradation II
- 3-dehydroquinate ⇌ 3-dehydroshikimate + H2O in the system. 3-dehydroquinate dehydratase (EC 4.2.1.10), encoded by WP_044922378.1.

biotin biosynthesis from 8-amino-7-oxononanoate I
- dethiobiotin + 2 Reduced-2Fe-2S-Ferredoxins + 2 S-Adenosyl-L-methionine + S-sulfanyl-[sulfur acceptor] → biotin + 2 5'-deoxyadenosine + 2 L-methionine + 2 Oxidized-2Fe-2S-Ferredoxins + Unsulfurated-Sulfur-Acceptors in the system. biotin synthase (EC 2.8.1.6), encoded by bioB.

biotin biosynthesis from 8-amino-7-oxononanoate II
- dethiobiotin + 2 Reduced-2Fe-2S-Ferredoxins + 2 S-Adenosyl-L-methionine + S-sulfanyl-[sulfur acceptor] → biotin + 2 5'-deoxyadenosine + 2 L-methionine + 2 Oxidized-2Fe-2S-Ferredoxins + Unsulfurated-Sulfur-Acceptors in the system. biotin synthase (EC 2.8.1.6), encoded by bioB.

L-selenocysteine biosynthesis I (bacteria)
- ATP + selenide + H2O → AMP + phosphate + selenophosphate in the system. selenide, water dikinase;selenophosphate synthetase (EC 2.7.9.3), encoded by selD.
- ATP + L-serine + ALA-tRNAs → AMP + L-seryl-SEC-tRNAs + diphosphate in the system. seryl-tRNAsec synthetase;L-serine:tRNASec ligase (AMP-forming) (EC 6.1.1.11), encoded by serS.

L-selenocysteine biosynthesis II (archaea and eukaryotes)
- ATP + selenide + H2O → AMP + phosphate + selenophosphate in the system. selenide, water dikinase;selenophosphate synthetase (EC 2.7.9.3), encoded by selD.
- ATP + L-serine + ALA-tRNAs → AMP + L-seryl-SEC-tRNAs + diphosphate in the system. seryl-tRNAsec synthetase;L-serine:tRNASec ligase (AMP-forming) (EC 6.1.1.11), encoded by serS.

alpha-dystroglycan glycosylation
- D-ribitol 5-phosphate + CTP + H+ → CDP-ribitol + diphosphate in the system. ribitol-5-phosphate cytidylyltransferase;D-ribitol-5-phosphate cytidylyltransferase (EC 2.7.7.40), encoded by KDJ91_RS10640.

acetan biosynthesis
- UDP-alpha-D-glucose + di-trans,octa-cis-undecaprenyl phosphate → alpha-D-glucopyranosyl-diphosphoundecaprenol + UMP in the system. undecaprenyl-phosphate glucose phosphotransferase (EC 2.7.8.31), encoded by KDJ91_RS12545.

xanthan biosynthesis
- UDP-alpha-D-glucose + di-trans,octa-cis-undecaprenyl phosphate → alpha-D-glucopyranosyl-diphosphoundecaprenol + UMP in the system. undecaprenyl-phosphate glucose phosphotransferase (EC 2.7.8.31), encoded by KDJ91_RS12545.

juvenile hormone III biosynthesis I
- (2E,6E)-farnesyl diphosphate + H2O → (2E,6E)-farnesyl phosphate + H+ + phosphate in the system. farnesyl diphosphate phosphohydrolase;farnesyl diphosphate phosphatase (EC 3.6.1.68), encoded by WP_044922755.1. PMID 19168029.

4-ethylphenol degradation (anaerobic)
- 4-hydroxybenzoyl-CoA + 2 H+ + Reduced-2-4Fe-4S-Ferredoxins → benzoyl-CoA + Oxidized-2-4Fe-4S-Ferredoxins + H2O in the system. 4-hydroxybenzoyl-CoA reductase (EC 1.3.7.9), encoded by KDJ91_RS09885.

phenol degradation II (anaerobic)
- 4-hydroxybenzoyl-CoA + 2 H+ + Reduced-2-4Fe-4S-Ferredoxins → benzoyl-CoA + Oxidized-2-4Fe-4S-Ferredoxins + H2O in the system. 4-hydroxybenzoyl-CoA reductase (EC 1.3.7.9), encoded by KDJ91_RS09885.

sulfur reduction III
- S0 + NADH-P-OR-NOP + H+ → hydrogen sulfide + NAD(P)+ in the system. NAD(P)H sulfur oxidoreductase (EC 1.8.1.18), encoded by KDJ91_RS06730 or KDJ91_RS11190.

cytidine-5'-diphosphate-glycerol biosynthesis
- ATP + glycerol → ADP + glycerol 2-phosphate + H+ in the system. glycerol-2-phosphotransferase, encoded by KDJ91_RS14105. PMID 20729354.

gamma-glutamyl cycle
- L-cysteinylglycine + H2O → L-cysteine + glycine in the system. cysteinylglycine dipeptidase;Cys-Gly metallodipeptidase (EC 3.4.13.18), encoded by KDJ91_RS11865.

glutathione degradation (DUG pathway - yeast)
- L-cysteinylglycine + H2O → L-cysteine + glycine in the system. cysteinylglycine dipeptidase;Cys-Gly metallodipeptidase (EC 3.4.13.18), encoded by KDJ91_RS11865.

glutaminyl-tRNAgln biosynthesis via transamidation
- ATP + GLN-tRNAs + L-glutamate → AMP + L-glutamyl-tRNAGln + diphosphate in the system. glutamyl-tRNAGln synthetase (EC 6.1.1.24), encoded by gltX.
- ATP + L-glutamine + L-glutamyl-tRNAGln + H2O → ADP + Charged-GLN-tRNAs + L-glutamate + H+ + phosphate in the system. aspartyl-tRNAAsn amidotransferase;glutamyl-tRNA(Gln) amidotransferase;glutamyl-tRNAGln amidotransferase (EC 6.3.5.7), encoded by gatA or gatB.

L-lysine biosynthesis V
- ATP + C-terminal-L-glutamyl-gamma-L-alpha-aminoadipate(3-) → ADP + C-terminal-L-glutamyl-gamma-L-alpha-aminoadipate 6-phosphate(4-) in the system. [LysW]-L-L-2-aminoadipate 6-kinase;[LysW]-L-2aminoadipate 6-kinase;[LysW]-L-2-aminoadipate 6-kinase, encoded by WP_044922668.1.
- C-terminal-L-glutamyl-gamma-L-alpha-aminoadipate 6-phosphate(4-) + NADPH + H+ → C-terminal-L-glutamyl-gamma-L-alpha-aminoadipate semialdehyde(2-) + NADP+ + phosphate in the system. [LysW]-L-2-aminoadipate 6-phosphate reductase, encoded by argC.

trans-zeatin biosynthesis
- trans-zeatin riboside monophosphate + H2O → ribose-5-phosphate + trans-zeatin in the system. trans-zeatin riboside monophosphate phosphoribohydrolase, encoded by WP_005344979.1. PMID 17287810.
- N6-(Delta2-isopentenyl)-adenosine 5'-monophosphate + H2O → ribose-5-phosphate + N6-dimethylallyladenine in the system. N6-(Delta2-isopentenyl)-adenosine 5'-monophosphate phosphoribohydrolase, encoded by WP_005344979.1. PMID 17287810.